# Nucleotide excision repair - Staphylococcus aureus Bmb9393 (MRSA)
KEGG pathway saur03420
Organism: Staphylococcus aureus Bmb9393 (MRSA) (Prokaryotes > Bacteria > Bacilli > Staphylococcus)
Genes are placed on KEGG's reference pathway by orthology. The organism may not use every step.
Class: Genetic Information Processing > Replication and repair

Nucleotide excision repair (NER) is a mechanism to recognize and repair bulky DNA damage caused by compounds, environmental carcinogens, and exposure to UV-light. In humans hereditary defects in the NER pathway are linked to at least three diseases: xeroderma pigmentosum (XP), Cockayne syndrome (CS), and trichothiodystrophy (TTD). The repair of damaged DNA involves at least 30 polypeptides within two different sub-pathways of NER known as transcription-coupled repair (TCR-NER) and global genome repair (GGR-NER). TCR refers to the expedited repair of lesions located in the actively transcribed strand of genes by RNA polymerase II (RNAP II). In GGR-NER the first step of damage recognition involves XPC-hHR23B complex together with XPE complex (in prokaryotes, uvrAB complex). The following steps of GGR-NER and TCR-NER are similar.

Genes:
- mfd (SABB_02558): Transcription-repair-coupling factor [K03723; EC 5.6.2.4]
- uvrA (SABB_00809): UvrABC system protein A [K03701]
- SABB_06088: excinuclease ABC subunit B [K03702]
- uvrC (SABB_05209): UvrABC system protein C [K03703]
- SABB_02220: putative UvrD/REP helicase [K03657; EC 5.6.2.4]
- pcrA (SABB_02330): ATP-dependent DNA helicase [K03657; EC 5.6.2.4]
- polA (SABB_01816): DNA polymerase I [K02335; EC 2.7.7.7]
- ligA (SABB_02329): DNA ligase [K01972; EC 6.5.1.2]
